Pathway: Biosynthesis of secondary metabolites - Vibrio tarriae (part 1 of 3)
KEGG pathway vti01110
Organism: Vibrio tarriae (Prokaryotes > Bacteria > other Gammaproteobacteria > Vibrio)
Genes are placed on KEGG's reference pathway by orthology. The organism may not use every step.
Only part of this genome's gene assignments is listed here.
Class: Pathway map

Heme biosynthesis, plants and bacteria, glutamate => heme (module M00121, complete in this genome):
1) L-Glutamate <=> L-Glutamyl-tRNA(Glu). tRNA(Glu) + L-Glutamate + ATP <=> L-Glutamyl-tRNA(Glu) + Diphosphate + AMP (R05578, EC 6.1.1.17). Catalysed by glutamyl-tRNA synthetase: CEQ48_07875.
2) L-Glutamyl-tRNA(Glu) <=> (S)-4-Amino-5-oxopentanoate. L-Glutamyl-tRNA(Glu) + NADPH + H+ <=> (S)-4-Amino-5-oxopentanoate + tRNA(Glu) + NADP+ (R04109, EC 1.2.1.70). Catalysed by glutamyl-tRNA reductase: CEQ48_08115.
3) (S)-4-Amino-5-oxopentanoate <=> 5-Aminolevulinate. 5-Aminolevulinate <=> (S)-4-Amino-5-oxopentanoate (R02272, EC 5.4.3.8). Catalysed by glutamate-1-semialdehyde 2,1-aminomutase: hemL (CEQ48_15740).
4) 5-Aminolevulinate <=> Porphobilinogen. 2 5-Aminolevulinate <=> Porphobilinogen + 2 H2O (R00036, EC 4.2.1.24). Catalysed by porphobilinogen synthase: CEQ48_19250.
5) Porphobilinogen <=> Hydroxymethylbilane. 4 Porphobilinogen + H2O <=> Hydroxymethylbilane + 4 Ammonia (R00084, EC 2.5.1.61). Catalysed by hydroxymethylbilane synthase: CEQ48_19315.
6) Hydroxymethylbilane <=> Uroporphyrinogen III. Hydroxymethylbilane <=> Uroporphyrinogen III + H2O (R03165, EC 4.2.1.75). Catalysed by uroporphyrinogen-III synthase: CEQ48_19310.
7) Uroporphyrinogen III <=> Coproporphyrinogen III. Uroporphyrinogen III <=> Coproporphyrinogen III + 4 CO2 (R03197, EC 4.1.1.37). Catalysed by uroporphyrinogen decarboxylase: CEQ48_17375.
8) Coproporphyrinogen III <=> Protoporphyrinogen IX. Coproporphyrinogen III + Oxygen <=> Protoporphyrinogen IX + 2 CO2 + 2 H2O (R03220, EC 1.3.3.3). Catalysed by coproporphyrinogen III oxidase: CEQ48_18920. Alternatively: Coproporphyrinogen III + 2 S-Adenosyl-L-methionine <=> Protoporphyrinogen IX + 2 CO2 + 2 L-Methionine + 2 5'-Deoxyadenosine (R06895, EC 1.3.98.3). Catalysed by oxygen-independent coproporphyrinogen III oxidase: hemN (CEQ48_19295).
9) Protoporphyrinogen IX <=> Protoporphyrin. Protoporphyrinogen IX + 3 Quinone <=> Protoporphyrin + 3 Hydroquinone (R09489, EC 1.3.5.3). Catalysed by menaquinone-dependent protoporphyrinogen oxidase: CEQ48_18550.
10) Protoporphyrin <=> Heme. Protoporphyrin + Fe2+ <=> Heme + 2 H+ (R00310, EC 4.98.1.1). Catalysed by protoporphyrin/coproporphyrin ferrochelatase: CEQ48_13965.

Valine/isoleucine biosynthesis, pyruvate => valine / 2-oxobutanoate => isoleucine (module M00019, complete in this genome):
1) Pyruvate <=> (S)-2-Acetolactate. (S)-2-Acetolactate + CO2 <=> 2 Pyruvate (R00226, EC 2.2.1.6). Catalysed by acetolactate synthase I/II/III large subunit: CEQ48_18805; acetolactate synthase I/III small subunit: CEQ48_06625; acetolactate synthase II small subunit: CEQ48_18800.
2) (S)-2-Acetolactate <=> 3-Hydroxy-3-methyl-2-oxobutanoic acid (R05071, EC 1.1.1.86). Catalysed by ketol-acid reductoisomerase: CEQ48_18475.
3) 3-Hydroxy-3-methyl-2-oxobutanoic acid <=> (R)-2,3-Dihydroxy-3-methylbutanoate. (R)-2,3-Dihydroxy-3-methylbutanoate + NADP+ <=> 3-Hydroxy-3-methyl-2-oxobutanoic acid + NADPH + H+ (R04440, EC 1.1.1.86). Catalysed by ketol-acid reductoisomerase: CEQ48_18475.
* Alternative to steps 2-3: (S)-2-Acetolactate => (R)-2,3-Dihydroxy-3-methylbutanoate. (R)-2,3-Dihydroxy-3-methylbutanoate + NADP+ <=> (S)-2-Acetolactate + NADPH + H+ (R04439, EC 1.1.1.86). Catalysed by ketol-acid reductoisomerase: CEQ48_18475.
4) (R)-2,3-Dihydroxy-3-methylbutanoate <=> 3-Methyl-2-oxobutanoic acid. (R)-2,3-Dihydroxy-3-methylbutanoate <=> 3-Methyl-2-oxobutanoic acid + H2O (R04441, EC 4.2.1.9). Catalysed by dihydroxy-acid dehydratase: CEQ48_18790.
5) 3-Methyl-2-oxobutanoic acid <=> L-Valine. L-Valine + 2-Oxoglutarate <=> 3-Methyl-2-oxobutanoic acid + L-Glutamate (R01214, EC 2.6.1.42). Catalysed by branched-chain amino acid aminotransferase: CEQ48_18795.
6) New starting compound: 2-Oxobutanoate <=> (S)-2-Aceto-2-hydroxybutanoate. Pyruvate + 2-Oxobutanoate <=> (S)-2-Aceto-2-hydroxybutanoate + CO2 (R08648, EC 2.2.1.6). Catalysed by acetolactate synthase I/II/III large subunit: CEQ48_18805; acetolactate synthase I/III small subunit: CEQ48_06625; acetolactate synthase II small subunit: CEQ48_18800.
7) (S)-2-Aceto-2-hydroxybutanoate <=> (R)-3-Hydroxy-3-methyl-2-oxopentanoate (R05069, EC 1.1.1.86). Catalysed by ketol-acid reductoisomerase: CEQ48_18475.
8) (R)-3-Hydroxy-3-methyl-2-oxopentanoate <=> (R)-2,3-Dihydroxy-3-methylpentanoate. (R)-2,3-Dihydroxy-3-methylpentanoate + NADP+ <=> (R)-3-Hydroxy-3-methyl-2-oxopentanoate + NADPH + H+ (R05068, EC 1.1.1.86). Catalysed by ketol-acid reductoisomerase: CEQ48_18475.
9) (R)-2,3-Dihydroxy-3-methylpentanoate <=> (S)-3-Methyl-2-oxopentanoic acid. (R)-2,3-Dihydroxy-3-methylpentanoate <=> (S)-3-Methyl-2-oxopentanoic acid + H2O (R05070, EC 4.2.1.9). Catalysed by dihydroxy-acid dehydratase: CEQ48_18790.
10) (S)-3-Methyl-2-oxopentanoic acid <=> L-Isoleucine. L-Isoleucine + 2-Oxoglutarate <=> (S)-3-Methyl-2-oxopentanoic acid + L-Glutamate (R02199, EC 2.6.1.42). Catalysed by branched-chain amino acid aminotransferase: CEQ48_18795.

Histidine biosynthesis, PRPP => histidine (module M00026, complete in this genome):
1) 5-Phospho-alpha-D-ribose 1-diphosphate <=> 1-(5-Phospho-D-ribosyl)-ATP. 1-(5-Phospho-D-ribosyl)-ATP + Diphosphate <=> ATP + 5-Phospho-alpha-D-ribose 1-diphosphate (R01071, EC 2.4.2.17). Catalysed by ATP phosphoribosyltransferase: CEQ48_13100.
2) 1-(5-Phospho-D-ribosyl)-ATP <=> Phosphoribosyl-AMP. 1-(5-Phospho-D-ribosyl)-ATP + H2O <=> Phosphoribosyl-AMP + Diphosphate (R04035, EC 3.6.1.31). Catalysed by phosphoribosyl-AMP cyclohydrolase / phosphoribosyl-ATP pyrophosphohydrolase: CEQ48_13065.
3) Phosphoribosyl-AMP <=> 5-(5-Phospho-D-ribosylaminoformimino)-1-(5-phosphoribosyl)-imidazole-4-carboxamide. Phosphoribosyl-AMP + H2O <=> 5-(5-Phospho-D-ribosylaminoformimino)-1-(5-phosphoribosyl)-imidazole-4-carboxamide (R04037, EC 3.5.4.19). Catalysed by phosphoribosyl-AMP cyclohydrolase / phosphoribosyl-ATP pyrophosphohydrolase: CEQ48_13065.
4) 5-(5-Phospho-D-ribosylaminoformimino)-1-(5-phosphoribosyl)-imidazole-4-carboxamide <=> N-(5'-Phospho-D-1'-ribulosylformimino)-5-amino-1-(5''-phospho-D-ribosyl)-4-imidazolecarboxamide (R04640, EC 5.3.1.16). Catalysed by phosphoribosylformimino-5-aminoimidazole carboxamide ribotide isomerase: hisA (CEQ48_13075).
5) N-(5'-Phospho-D-1'-ribulosylformimino)-5-amino-1-(5''-phospho-D-ribosyl)-4-imidazolecarboxamide <=> D-erythro-1-(Imidazol-4-yl)glycerol 3-phosphate. N-(5'-Phospho-D-1'-ribulosylformimino)-5-amino-1-(5''-phospho-D-ribosyl)-4-imidazolecarboxamide + L-Glutamine <=> D-erythro-1-(Imidazol-4-yl)glycerol 3-phosphate + 1-(5'-Phosphoribosyl)-5-amino-4-imidazolecarboxamide + L-Glutamate (R04558, EC 4.3.2.10). Catalysed by imidazole glycerol-phosphate synthase subunit HisF: hisF (CEQ48_13070); imidazole glycerol-phosphate synthase subunit HisH: hisH (CEQ48_13080).
6) D-erythro-1-(Imidazol-4-yl)glycerol 3-phosphate <=> 3-(Imidazol-4-yl)-2-oxopropyl phosphate. D-erythro-1-(Imidazol-4-yl)glycerol 3-phosphate <=> 3-(Imidazol-4-yl)-2-oxopropyl phosphate + H2O (R03457, EC 4.2.1.19). Catalysed by imidazoleglycerol-phosphate dehydratase / histidinol-phosphatase: CEQ48_13085.
7) 3-(Imidazol-4-yl)-2-oxopropyl phosphate <=> L-Histidinol phosphate. L-Histidinol phosphate + 2-Oxoglutarate <=> 3-(Imidazol-4-yl)-2-oxopropyl phosphate + L-Glutamate (R03243, EC 2.6.1.9). Catalysed by histidinol-phosphate aminotransferase: CEQ48_13090.
8) L-Histidinol phosphate <=> L-Histidinol. L-Histidinol phosphate + H2O <=> L-Histidinol + Orthophosphate (R03013, EC 3.1.3.15). Catalysed by imidazoleglycerol-phosphate dehydratase / histidinol-phosphatase: CEQ48_13085.
9) L-Histidinol <=> L-Histidinal. L-Histidinol + NAD+ <=> L-Histidinal + NADH + H+ (R03012, EC 1.1.1.23). Catalysed by histidinol dehydrogenase: hisD (CEQ48_13095).
10) L-Histidinal <=> L-Histidine. L-Histidinal + H2O + NAD+ <=> L-Histidine + NADH + H+ (R01163, EC 1.1.1.23). Catalysed by histidinol dehydrogenase: hisD.

Riboflavin biosynthesis, plants and bacteria, GTP => riboflavin/FMN/FAD (module M00125, complete in this genome):
1) GTP <=> 2,5-Diamino-6-(5-phospho-D-ribosylamino)pyrimidin-4(3H)-one. GTP + 4 H2O <=> Formate + 2,5-Diamino-6-(5-phospho-D-ribosylamino)pyrimidin-4(3H)-one + 2 Orthophosphate (R00425, EC 3.5.4.25). Catalysed by GTP cyclohydrolase II: CEQ48_12415; 3,4-dihydroxy 2-butanone 4-phosphate synthase / GTP cyclohydrolase II: ribB (CEQ48_07625).
2) 2,5-Diamino-6-(5-phospho-D-ribosylamino)pyrimidin-4(3H)-one <=> 5-Amino-6-(5'-phosphoribosylamino)uracil. 2,5-Diamino-6-(5-phospho-D-ribosylamino)pyrimidin-4(3H)-one + H2O <=> 5-Amino-6-(5'-phosphoribosylamino)uracil + Ammonia (R03459, EC 3.5.4.26). Catalysed by diaminohydroxyphosphoribosylaminopyrimidine deaminase / 5-amino-6-(5-phosphoribosylamino)uracil reductase: ribD (CEQ48_07615).
3) 5-Amino-6-(5'-phosphoribosylamino)uracil <=> 5-Amino-6-(5'-phospho-D-ribitylamino)uracil. 5-Amino-6-(5'-phospho-D-ribitylamino)uracil + NADP+ <=> 5-Amino-6-(5'-phosphoribosylamino)uracil + NADPH + H+ (R03458, EC 1.1.1.193). Catalysed by diaminohydroxyphosphoribosylaminopyrimidine deaminase / 5-amino-6-(5-phosphoribosylamino)uracil reductase: ribD.
4) 5-Amino-6-(5'-phospho-D-ribitylamino)uracil <=> 5-Amino-6-(1-D-ribitylamino)uracil. 5-Amino-6-(5'-phospho-D-ribitylamino)uracil + H2O <=> 5-Amino-6-(1-D-ribitylamino)uracil + Orthophosphate (R07280, EC 3.1.3.104). Catalysed by FMN hydrolase / 5-amino-6-(5-phospho-D-ribitylamino)uracil phosphatase: CEQ48_19360.
5) New starting compound: D-Ribulose 5-phosphate <=> L-3,4-Dihydroxybutan-2-one 4-phosphate. D-Ribulose 5-phosphate <=> L-3,4-Dihydroxybutan-2-one 4-phosphate + Formate (R07281, EC 4.1.99.12). Catalysed by 3,4-dihydroxy 2-butanone 4-phosphate synthase: CEQ48_03170; 3,4-dihydroxy 2-butanone 4-phosphate synthase / GTP cyclohydrolase II: ribB.
6) 5-Amino-6-(1-D-ribitylamino)uracil + L-3,4-Dihydroxybutan-2-one 4-phosphate <=> 6,7-Dimethyl-8-(D-ribityl)lumazine. 5-Amino-6-(1-D-ribitylamino)uracil + L-3,4-Dihydroxybutan-2-one 4-phosphate <=> 6,7-Dimethyl-8-(D-ribityl)lumazine + 2 H2O + Orthophosphate (R04457, EC 2.5.1.78). Catalysed by 6,7-dimethyl-8-ribityllumazine synthase: CEQ48_07630.
7) 6,7-Dimethyl-8-(D-ribityl)lumazine <=> Riboflavin. 2 6,7-Dimethyl-8-(D-ribityl)lumazine <=> Riboflavin + 5-Amino-6-(1-D-ribitylamino)uracil (R00066, EC 2.5.1.9). Catalysed by riboflavin synthase: CEQ48_07620.
8) Riboflavin <=> FMN. ATP + Riboflavin <=> ADP + FMN (R00549, EC 2.7.1.26). Catalysed by riboflavin kinase / FMN adenylyltransferase: ribF (CEQ48_15460).
9) FMN <=> FAD. ATP + FMN <=> Diphosphate + FAD (R00161, EC 2.7.7.2). Catalysed by riboflavin kinase / FMN adenylyltransferase: ribF.

Menaquinone biosynthesis, chorismate (+ polyprenyl-PP) => menaquinol (module M00116, complete in this genome):
1) Chorismate <=> Isochorismate (R01717, EC 5.4.4.2). Catalysed by menaquinone-specific isochorismate synthase: CEQ48_09100.
2) Isochorismate <=> 2-Succinyl-5-enolpyruvyl-6-hydroxy-3-cyclohexene-1-carboxylate. Isochorismate + 2-Oxoglutarate <=> 2-Succinyl-5-enolpyruvyl-6-hydroxy-3-cyclohexene-1-carboxylate + CO2 (R08165, EC 2.2.1.9). Catalysed by 2-succinyl-5-enolpyruvyl-6-hydroxy-3-cyclohexene-1-carboxylate synthase: CEQ48_09105.
3) 2-Succinyl-5-enolpyruvyl-6-hydroxy-3-cyclohexene-1-carboxylate <=> (1R,6R)-6-Hydroxy-2-succinylcyclohexa-2,4-diene-1-carboxylate. 2-Succinyl-5-enolpyruvyl-6-hydroxy-3-cyclohexene-1-carboxylate <=> (1R,6R)-6-Hydroxy-2-succinylcyclohexa-2,4-diene-1-carboxylate + Pyruvate (R08166, EC 4.2.99.20). Catalysed by 2-succinyl-6-hydroxy-2,4-cyclohexadiene-1-carboxylate synthase: CEQ48_09110.
4) (1R,6R)-6-Hydroxy-2-succinylcyclohexa-2,4-diene-1-carboxylate <=> 2-Succinylbenzoate. 2-Succinylbenzoate + H2O <=> (1R,6R)-6-Hydroxy-2-succinylcyclohexa-2,4-diene-1-carboxylate (R04031, EC 4.2.1.113). Catalysed by o-succinylbenzoate synthase: CEQ48_09120.
5) 2-Succinylbenzoate <=> 2-Succinylbenzoyl-CoA. ATP + 2-Succinylbenzoate + CoA <=> AMP + Diphosphate + 2-Succinylbenzoyl-CoA (R04030, EC 6.2.1.26). Catalysed by o-succinylbenzoate---CoA ligase: CEQ48_09125.
6) 2-Succinylbenzoyl-CoA <=> 1,4-Dihydroxy-2-naphthoyl-CoA. 2-Succinylbenzoyl-CoA <=> 1,4-Dihydroxy-2-naphthoyl-CoA + H2O (R07263, EC 4.1.3.36). Catalysed by naphthoate synthase: CEQ48_09115.
7) 1,4-Dihydroxy-2-naphthoyl-CoA <=> 1,4-Dihydroxy-2-naphthoate. 1,4-Dihydroxy-2-naphthoyl-CoA + H2O <=> 1,4-Dihydroxy-2-naphthoate + CoA (R07262, EC 3.1.2.28). Catalysed by 1,4-dihydroxy-2-naphthoyl-CoA hydrolase: CEQ48_00085.
8) 1,4-Dihydroxy-2-naphthoate + all-trans-Polyprenyl diphosphate <=> Demethylmenaquinol. all-trans-Polyprenyl diphosphate + 1,4-Dihydroxy-2-naphthoate <=> Demethylmenaquinol + Diphosphate + CO2 (R10757, EC 2.5.1.74). Catalysed by 1,4-dihydroxy-2-naphthoate polyprenyltransferase: CEQ48_05670.
9) Demethylmenaquinol <=> Menaquinol. Demethylmenaquinol + S-Adenosyl-L-methionine <=> Menaquinol + S-Adenosyl-L-homocysteine (R09736, EC 2.1.1.163). Catalysed by demethylmenaquinone methyltransferase / 2-methoxy-6-polyprenyl-1,4-benzoquinol methylase: CEQ48_19150.

Ubiquinone biosynthesis, prokaryotes, chorismate (+ polyprenyl-PP) => ubiquinol (module M00117, complete in this genome):
1) Chorismate <=> 4-Hydroxybenzoate. 4-Hydroxybenzoate + Pyruvate <=> Chorismate (R01302, EC 4.1.3.40). Catalysed by chorismate lyase: CEQ48_19215.
2) 4-Hydroxybenzoate + all-trans-Polyprenyl diphosphate <=> 4-Hydroxy-3-polyprenylbenzoate. all-trans-Polyprenyl diphosphate + 4-Hydroxybenzoate <=> 4-Hydroxy-3-polyprenylbenzoate + Diphosphate (R05000, EC 2.5.1.39). Catalysed by 4-hydroxybenzoate polyprenyltransferase: CEQ48_19210.
3) 4-Hydroxy-3-polyprenylbenzoate <=> 2-Polyprenylphenol. 2-Polyprenylphenol + CO2 <=> 4-Hydroxy-3-polyprenylbenzoate (R04985, EC 4.1.1.98). Catalysed by 4-hydroxy-3-polyprenylbenzoate decarboxylase: CEQ48_17520; flavin prenyltransferase: CEQ48_06310.
4) 2-Polyprenylphenol <=> 2-Polyprenyl-6-hydroxyphenol. 2-Polyprenylphenol + NADPH + H+ + Oxygen <=> 2-Polyprenyl-6-hydroxyphenol + NADP+ + H2O (R08768, EC 1.14.13.240). Catalysed by 2-polyprenylphenol 6-hydroxylase: CEQ48_06670.
5) 2-Polyprenyl-6-hydroxyphenol <=> 2-Polyprenyl-6-methoxyphenol. 2-Polyprenyl-6-hydroxyphenol + S-Adenosyl-L-methionine <=> 2-Polyprenyl-6-methoxyphenol + S-Adenosyl-L-homocysteine (R08769, EC 2.1.1.222). Catalysed by 2-polyprenyl-6-hydroxyphenyl methylase / 3-demethylubiquinone-9 3-methyltransferase: CEQ48_12495.
6) 2-Polyprenyl-6-methoxyphenol <=> 2-Methoxy-6-all-trans-polyprenyl-1,4-benzoquinol. 2-Polyprenyl-6-methoxyphenol + Oxygen <=> 2-Methoxy-6-all-trans-polyprenyl-1,4-benzoquinol + H2O (R12658, EC 1.14.13.-). Catalysed by 2-octaprenyl-6-methoxyphenol hydroxylase: CEQ48_06665.
7) 2-Methoxy-6-all-trans-polyprenyl-1,4-benzoquinol <=> 5-Methoxy-2-methyl-3-(all-trans-polyprenyl)benzene-1,4-diol. S-Adenosyl-L-methionine + 2-Methoxy-6-all-trans-polyprenyl-1,4-benzoquinol <=> S-Adenosyl-L-homocysteine + 5-Methoxy-2-methyl-3-(all-trans-polyprenyl)benzene-1,4-diol (R09737, EC 2.1.1.201). Catalysed by demethylmenaquinone methyltransferase / 2-methoxy-6-polyprenyl-1,4-benzoquinol methylase: CEQ48_19150.
8) 5-Methoxy-2-methyl-3-(all-trans-polyprenyl)benzene-1,4-diol <=> 3-Demethylubiquinol. 5-Methoxy-2-methyl-3-(all-trans-polyprenyl)benzene-1,4-diol + Reduced acceptor + Oxygen <=> 3-Demethylubiquinol + Acceptor + H2O (R12067, EC 1.14.99.60). Catalysed by 3-demethoxyubiquinol 3-hydroxylase: ubiF (CEQ48_14085).
9) 3-Demethylubiquinol <=> Ubiquinol. S-Adenosyl-L-methionine + 3-Demethylubiquinol <=> S-Adenosyl-L-homocysteine + Ubiquinol (R12657, EC 2.1.1.64). Catalysed by 2-polyprenyl-6-hydroxyphenyl methylase / 3-demethylubiquinone-9 3-methyltransferase: CEQ48_12495.

Shikimate pathway, phosphoenolpyruvate + erythrose-4P => chorismate (module M00022, complete in this genome):
1) Phosphoenolpyruvate + D-Erythrose 4-phosphate <=> 2-Dehydro-3-deoxy-D-arabino-heptonate 7-phosphate. Phosphoenolpyruvate + D-Erythrose 4-phosphate + H2O <=> 2-Dehydro-3-deoxy-D-arabino-heptonate 7-phosphate + Orthophosphate (R01826, EC 2.5.1.54). Catalysed by 3-deoxy-7-phosphoheptulonate synthase: CEQ48_03310, CEQ48_11490, CEQ48_15395.
2) 2-Dehydro-3-deoxy-D-arabino-heptonate 7-phosphate <=> 3-Dehydroquinate. 2-Dehydro-3-deoxy-D-arabino-heptonate 7-phosphate <=> 3-Dehydroquinate + Orthophosphate (R03083, EC 4.2.3.4). Catalysed by 3-dehydroquinate synthase: CEQ48_05875.
3) 3-Dehydroquinate <=> 3-Dehydroshikimate. 3-Dehydroquinate <=> 3-Dehydroshikimate + H2O (R03084, EC 4.2.1.10). Catalysed by 3-dehydroquinate dehydratase II: aroQ (CEQ48_17580).
4) 3-Dehydroshikimate <=> Shikimate. Shikimate + NADP+ <=> 3-Dehydroshikimate + NADPH + H+ (R02413, EC 1.1.1.25). Catalysed by shikimate dehydrogenase: CEQ48_18925.
5) Shikimate <=> Shikimate 3-phosphate. ATP + Shikimate <=> ADP + Shikimate 3-phosphate (R02412, EC 2.7.1.71). Catalysed by shikimate kinase: CEQ48_05870.
6) Shikimate 3-phosphate <=> 5-O-(1-Carboxyvinyl)-3-phosphoshikimate. Phosphoenolpyruvate + Shikimate 3-phosphate <=> Orthophosphate + 5-O-(1-Carboxyvinyl)-3-phosphoshikimate (R03460, EC 2.5.1.19). Catalysed by 3-phosphoshikimate 1-carboxyvinyltransferase: aroA (CEQ48_10395).
7) 5-O-(1-Carboxyvinyl)-3-phosphoshikimate <=> Chorismate. 5-O-(1-Carboxyvinyl)-3-phosphoshikimate <=> Chorismate + Orthophosphate (R01714, EC 4.2.3.5). Catalysed by chorismate synthase: CEQ48_08400.

Tryptophan biosynthesis, chorismate => tryptophan (module M00023, complete in this genome):
1) Chorismate <=> Anthranilate. Chorismate + Ammonia <=> Anthranilate + Pyruvate + H2O (R00985, EC 4.1.3.27). Catalysed by anthranilate synthase component I: CEQ48_12895; anthranilate synthase component II: CEQ48_12900. Alternatively: Chorismate + L-Glutamine <=> Anthranilate + Pyruvate + L-Glutamate (R00986, EC 4.1.3.27). Catalysed by anthranilate synthase component I: CEQ48_12895; anthranilate synthase component II: CEQ48_12900.
2) Anthranilate <=> N-(5-Phospho-D-ribosyl)anthranilate. N-(5-Phospho-D-ribosyl)anthranilate + Diphosphate <=> Anthranilate + 5-Phospho-alpha-D-ribose 1-diphosphate (R01073, EC 2.4.2.18). Catalysed by anthranilate phosphoribosyltransferase: trpD (CEQ48_12905).
3) N-(5-Phospho-D-ribosyl)anthranilate <=> 1-(2-Carboxyphenylamino)-1-deoxy-D-ribulose 5-phosphate (R03509, EC 5.3.1.24). Catalysed by indole-3-glycerol phosphate synthase / phosphoribosylanthranilate isomerase: CEQ48_12910.
4) 1-(2-Carboxyphenylamino)-1-deoxy-D-ribulose 5-phosphate <=> Indoleglycerol phosphate. 1-(2-Carboxyphenylamino)-1-deoxy-D-ribulose 5-phosphate <=> Indoleglycerol phosphate + CO2 + H2O (R03508, EC 4.1.1.48). Catalysed by indole-3-glycerol phosphate synthase / phosphoribosylanthranilate isomerase: CEQ48_12910.
5) Indoleglycerol phosphate <=> L-Tryptophan. L-Serine + Indoleglycerol phosphate <=> L-Tryptophan + D-Glyceraldehyde 3-phosphate + H2O (R02722, EC 4.2.1.20). Catalysed by tryptophan synthase alpha chain: CEQ48_12920; tryptophan synthase beta chain: trpB (CEQ48_12915).

Glyoxylate cycle (module M00012, complete in this genome):
1) Acetyl-CoA + Oxaloacetate <=> Citrate. Citrate + CoA <=> Acetyl-CoA + H2O + Oxaloacetate (R00351, EC 2.3.3.1, 2.3.3.5). Catalysed by citrate synthase: CEQ48_08505; 2-methylcitrate synthase: CEQ48_12055.
2) Citrate <=> cis-Aconitate. Citrate <=> cis-Aconitate + H2O (R01325, EC 4.2.1.3). Catalysed by aconitate hydratase 2 / 2-methylisocitrate dehydratase: acnB (CEQ48_15840).
3) cis-Aconitate <=> Isocitrate. Isocitrate <=> cis-Aconitate + H2O (R01900, EC 4.2.1.3). Catalysed by aconitate hydratase 2 / 2-methylisocitrate dehydratase: acnB.
4) Isocitrate <=> Glyoxylate. Isocitrate <=> Succinate + Glyoxylate (R00479, EC 4.1.3.1). Catalysed by isocitrate/methylisocitrate lyase: CEQ48_15185.
5) Acetyl-CoA + Glyoxylate <=> (S)-Malate. (S)-Malate + CoA <=> Acetyl-CoA + H2O + Glyoxylate (R00472, EC 2.3.3.9). Catalysed by malate synthase: CEQ48_15190.
6) (S)-Malate <=> Oxaloacetate. (S)-Malate + NAD+ <=> Oxaloacetate + NADH + H+ (R00342, EC 1.1.1.37). Catalysed by malate dehydrogenase: CEQ48_16705.

Threonine biosynthesis, aspartate => homoserine => threonine (module M00018, complete in this genome):
1) L-Aspartate <=> 4-Phospho-L-aspartate. ATP + L-Aspartate <=> ADP + 4-Phospho-L-aspartate (R00480, EC 2.7.2.4). Catalysed by aspartate kinase: CEQ48_16135, CEQ48_16995; bifunctional aspartokinase / homoserine dehydrogenase 1: CEQ48_07200; bifunctional aspartokinase / homoserine dehydrogenase 2: metL (CEQ48_05620).
2) 4-Phospho-L-aspartate <=> L-Aspartate 4-semialdehyde. L-Aspartate 4-semialdehyde + Orthophosphate + NADP+ <=> 4-Phospho-L-aspartate + NADPH + H+ (R02291, EC 1.2.1.11). Catalysed by aspartate-semialdehyde dehydrogenase: CEQ48_08440, asd (CEQ48_08785).
3) L-Aspartate 4-semialdehyde <=> L-Homoserine. L-Homoserine + NAD+ <=> L-Aspartate 4-semialdehyde + NADH + H+ (R01773, EC 1.1.1.3). Catalysed by bifunctional aspartokinase / homoserine dehydrogenase 1: CEQ48_07200; bifunctional aspartokinase / homoserine dehydrogenase 2: metL. Alternatively: L-Homoserine + NADP+ <=> L-Aspartate 4-semialdehyde + NADPH + H+ (R01775, EC 1.1.1.3). Catalysed by bifunctional aspartokinase / homoserine dehydrogenase 1: CEQ48_07200; bifunctional aspartokinase / homoserine dehydrogenase 2: metL.
4) L-Homoserine <=> O-Phospho-L-homoserine. ATP + L-Homoserine <=> ADP + O-Phospho-L-homoserine (R01771, EC 2.7.1.39). Catalysed by homoserine kinase: CEQ48_07205.
5) O-Phospho-L-homoserine <=> L-Threonine. O-Phospho-L-homoserine + H2O <=> L-Threonine + Orthophosphate (R01466, EC 4.2.3.1). Catalysed by threonine synthase: CEQ48_07210.

Leucine biosynthesis, 2-oxoisovalerate => 2-oxoisocaproate (module M00432, complete in this genome):
1) 3-Methyl-2-oxobutanoic acid + Acetyl-CoA <=> alpha-Isopropylmalate. alpha-Isopropylmalate + CoA <=> Acetyl-CoA + 3-Methyl-2-oxobutanoic acid + H2O (R01213, EC 2.3.3.13). Catalysed by 2-isopropylmalate synthase: CEQ48_06590.
2) alpha-Isopropylmalate <=> (2R,3S)-3-Isopropylmalate. alpha-Isopropylmalate <=> 2-Isopropylmaleate + H2O (R03968, EC 4.2.1.33). Catalysed by 3-isopropylmalate/(R)-2-methylmalate dehydratase large subunit: leuC (CEQ48_06580); 3-isopropylmalate/(R)-2-methylmalate dehydratase small subunit: leuD (CEQ48_06575). Then: (2R,3S)-3-Isopropylmalate <=> 2-Isopropylmaleate + H2O (R04001, EC 4.2.1.33). Catalysed by 3-isopropylmalate/(R)-2-methylmalate dehydratase large subunit: leuC; 3-isopropylmalate/(R)-2-methylmalate dehydratase small subunit: leuD.
3) (2R,3S)-3-Isopropylmalate => 4-Methyl-2-oxopentanoate. (2R,3S)-3-Isopropylmalate + NAD+ <=> (2S)-2-Isopropyl-3-oxosuccinate + NADH + H+ (R04426, EC 1.1.1.85). Catalysed by 3-isopropylmalate dehydrogenase: leuB (CEQ48_06585). Then: 4-Methyl-2-oxopentanoate + CO2 <=> (2S)-2-Isopropyl-3-oxosuccinate (R01652). Non-enzymatic.

Aerobactin biosynthesis, lysine => aerobactin (module M00918, complete in this genome):
1) L-Lysine <=> N6-Hydroxy-L-lysine. L-Lysine + Oxygen + NADPH + H+ <=> N6-Hydroxy-L-lysine + NADP+ + H2O (R00448, EC 1.14.13.59). Catalysed by lysine N6-hydroxylase: CEQ48_09235.
2) N6-Hydroxy-L-lysine <=> N6-Acetyl-N6-hydroxy-L-lysine. Acetyl-CoA + N6-Hydroxy-L-lysine <=> CoA + N6-Acetyl-N6-hydroxy-L-lysine (R03168, EC 2.3.1.102). Catalysed by acetyl CoA:N6-hydroxylysine acetyl transferase: CEQ48_09245.
3) N6-Acetyl-N6-hydroxy-L-lysine + Citrate <=> N2-Citryl-N6-acetyl-N6-hydroxy-L-lysine. Citrate + N6-Acetyl-N6-hydroxy-L-lysine + ATP <=> N2-Citryl-N6-acetyl-N6-hydroxy-L-lysine + AMP + Diphosphate (R10090, EC 6.3.2.38). Catalysed by N2-citryl-N6-acetyl-N6-hydroxylysine synthase: CEQ48_09250.
4) N2-Citryl-N6-acetyl-N6-hydroxy-L-lysine <=> Aerobactin. N2-Citryl-N6-acetyl-N6-hydroxy-L-lysine + N6-Acetyl-N6-hydroxy-L-lysine + ATP <=> Aerobactin + AMP + Diphosphate (R10091, EC 6.3.2.39). Catalysed by aerobactin synthase: CEQ48_09240.

Cysteine biosynthesis, serine => cysteine (module M00021, complete in this genome):
1) L-Serine <=> O-Acetyl-L-serine. L-Serine + Acetyl-CoA <=> O-Acetyl-L-serine + CoA (R00586, EC 2.3.1.30). Catalysed by serine O-acetyltransferase: CEQ48_05775, CEQ48_14270, CEQ48_14290.
2) O-Acetyl-L-serine + Hydrogen sulfide <=> L-Cysteine. O-Acetyl-L-serine + Hydrogen sulfide <=> L-Cysteine + Acetate (R00897, EC 2.5.1.47). Catalysed by cysteine synthase: CEQ48_13605, cysK (CEQ48_14060).

Lysine biosynthesis, DAP aminotransferase pathway, aspartate => lysine (module M00527, partly present):
1) L-Aspartate <=> 4-Phospho-L-aspartate. Reaction R00480 (CEQ48_16135, CEQ48_16995, CEQ48_07200, metL), as in step 1 of module M00018.
2) 4-Phospho-L-aspartate <=> L-Aspartate 4-semialdehyde. Reaction R02291 (CEQ48_08440, asd), as in step 2 of module M00018.
3) L-Aspartate 4-semialdehyde <=> (2S,4S)-4-Hydroxy-2,3,4,5-tetrahydrodipicolinate. L-Aspartate 4-semialdehyde + Pyruvate <=> (2S,4S)-4-Hydroxy-2,3,4,5-tetrahydrodipicolinate + H2O (R10147, EC 4.3.3.7). Catalysed by 4-hydroxy-tetrahydrodipicolinate synthase: CEQ48_08210.
4) (2S,4S)-4-Hydroxy-2,3,4,5-tetrahydrodipicolinate <=> 2,3,4,5-Tetrahydrodipicolinate. 2,3,4,5-Tetrahydrodipicolinate + NAD+ + H2O <=> (2S,4S)-4-Hydroxy-2,3,4,5-tetrahydrodipicolinate + NADH + H+ (R04198, EC 1.17.1.8). Catalysed by 4-hydroxy-tetrahydrodipicolinate reductase: CEQ48_07070. Alternatively: 2,3,4,5-Tetrahydrodipicolinate + NADP+ + H2O <=> (2S,4S)-4-Hydroxy-2,3,4,5-tetrahydrodipicolinate + NADPH + H+ (R04199, EC 1.17.1.8). Catalysed by 4-hydroxy-tetrahydrodipicolinate reductase: CEQ48_07070.
